Anaplerotic Reactions in an organism or community that the file does not name
Subsystem of JX_bin_40_pep (JianfengLiu1/Biohydrogen_GEMs_iMeta), a genome-scale metabolic model of an organism or community that the file does not name. It holds 4 reactions and 2 genes.
The model file names no subsystems; reactions are grouped by the subsystem or pathway that their identifiers have in BiGG, VMH, KEGG or MetaCyc, so a group may be only a fragment of its pathway.

- H2O + Diphosphate -> H+ + 2 Phosphate in the cytosol. Inorganic diphosphatase (EC 3.6.1.1), encoded by JX_bin_40_GM000712.
- Acetyl-CoA + Glyoxylate + H2O -> CoA + H+ + L-Malate in the cytosol. Malate synthase (EC 2.3.3.9), no gene assigned.
- L-Malate + NAD+ -> CO2 + NADH + Pyruvate in the cytosol. Malic enzyme (NAD) (EC 1.1.1.38, 1.1.1.39), encoded by JX_bin_40_GM000461.
- L-Malate + NADP+ -> CO2 + NADPH + Pyruvate in the cytosol. Malic enzyme (NADP) (EC 1.1.1.40), encoded by JX_bin_40_GM000461.

Genes: JX_bin_40_GM000461, JX_bin_40_GM000712